Primary bile acid biosynthesis in Microbacterium sp. Leaf320
Subsystem of Microbacterium_sp__Leaf320_SEED_model (roschlec/phdproject), a genome-scale metabolic model of Microbacterium sp. Leaf320. It holds 3 reactions and 5 genes.
The model file names no subsystems; reactions are grouped by the subsystem or pathway that their identifiers have in BiGG, VMH, KEGG or MetaCyc, so a group may be only a fragment of its pathway.

reaction | equation | compartment | EC | gene rule | PMID
rxn05049_c0: choloyl-CoA hydrolase | H2O + Choloyl-CoA <-> CoA + 2 H+ + Cholate | cytosol_0 | 3.1.2.27 | fig|1736334.4.peg.1834 | -
rxn03289_c0: 3alpha 7alpha 12alpha 24 tetrahydroxy 5beta cholestanoyl CoA NAD plus oxidoreductase | NAD + 3alpha,7alpha,12alpha,24-Tetrahydroxy-5beta-cholestanoyl-CoA <-> NADH + H+ + 3alpha,7alpha,12alpha-Trihydroxy-5beta-24-oxocholestanoyl-CoA | cytosol_0 | 1.1.1.35 | fig|1736334.4.peg.1846 or fig|1736334.4.peg.693 or fig|1736334.4.peg.3553 or fig|1736334.4.peg.196 | -
rxn03287_c0: 3alpha 7alpha 24 trihydroxy 5beta cholestanoyl CoA NAD plus oxidoreductase | NAD + 3alpha,7alpha,24-Trihydroxy-5beta-cholestanoyl-CoA <-> NADH + H+ + 3alpha,7alpha-Dihydroxy-5beta-24-oxocholestanoyl-CoA | cytosol_0 | 1.1.1.35 | fig|1736334.4.peg.3553 or fig|1736334.4.peg.693 or fig|1736334.4.peg.1846 or fig|1736334.4.peg.196 | -

Genes: fig|1736334.4.peg.1834, fig|1736334.4.peg.1846, fig|1736334.4.peg.693, fig|1736334.4.peg.3553, fig|1736334.4.peg.196